Roseburia_intestinalis (ChildrenGutMicrobialGEMs): Phenylalanine metabolism
Organism: Roseburia intestinalis
3 reactions.

1. (S)-3-hydroxyacyl-CoA:NAD+ oxidoreductase (rxn04750), EC 1.1.1.157
   NAD + (3S)-3-Hydroxyadipyl-CoA ⇌ H+ + NADH + 3-Oxoadipyl-CoA  (cytosol)
   KEGG R06941

2. acetaldehyde:NAD+ oxidoreductase (CoA-acetylating) (rxn00171), EC 1.2.1.10
   Acetaldehyde + CoA + NAD ⇌ H+ + Acetyl-CoA + NADH  (cytosol)
   KEGG R00228

3. L-Phenylalanine:2-oxoglutarate aminotransferase (rxn00493), EC 2.6.1.1
   2-Oxoglutarate + L-Phenylalanine ⇌ L-Glutamate + Phenylpyruvate  (cytosol)
   KEGG R00694